A KEGG organism pathway
Organism: Alteromonas sp. Mac1 (Prokaryotes > Bacteria > other Gammaproteobacteria > Alteromonas)
Genes are placed on KEGG's reference pathway by orthology. The organism may not use every step.

## Reactions
- di-trans,poly-cis-Undecaprenyl diphosphate => di-trans,poly-cis-Undecaprenyl phosphate. di-trans,poly-cis-Undecaprenyl diphosphate + H2O <=> di-trans,poly-cis-Undecaprenyl phosphate + Orthophosphate (R05627, EC 3.6.1.27). Catalysed by undecaprenyl-diphosphatase: AV939_03795; undecaprenyl-diphosphatase: AV939_01100.
- UDP-N-acetyl-D-glucosamine + di-trans,poly-cis-Undecaprenyl phosphate => N-Acetyl-alpha-D-glucosaminyl-diphospho-ditrans,octacis-undecaprenol. UDP-N-acetyl-D-glucosamine + di-trans,poly-cis-Undecaprenyl phosphate <=> N-Acetyl-alpha-D-glucosaminyl-diphospho-ditrans,octacis-undecaprenol + UMP (R12859, EC 2.7.8.33). Catalysed by UDP-GlcNAc:undecaprenyl-phosphate/decaprenyl-phosphate GlcNAc-1-phosphate transferase: AV939_04895.

The pathway described above: Teichoic acid biosynthesis - Alteromonas sp. Mac1
KEGG pathway ale00552
Class: Metabolism > Glycan biosynthesis and metabolism
